One subsystem of AGORA2 Enterococcus faecalis V583, a genome-scale metabolic model of Enterococcus faecalis V583, version 2.01: 6 reactions and 7 genes.

reaction | equation | compartment | EC | gene rule | PMID
Ferroxidase | 4 Fe2+ + 4 proton + O2 -> 4 Fe3+ + 2 Water | cytosol | 1.16.3.1 | 6666666.59017.peg.3080 or 6666666.59017.peg.589 | -
GTP diphosphokinase | ATP + GTP -> AMP + Guanosine 3-diphosphate 5-triphosphate + proton | cytosol | 2.7.6.5 | 6666666.59017.peg.1892 or 6666666.59017.peg.2550 | -
5-Nucleotidase (dTMP) | Water + NMN -> hydrogenphosphate + N-Ribosylnicotinamide | cytosol | 3.1.3.35, 3.1.3.5, 3.1.3.89 | 6666666.59017.peg.59 | -
pyrimidine phosphatase | 5-Amino-6-(5-phosphoribitylamino)uracil + Water -> 4-(1-D-Ribitylamino)-5-aminouracil + hydrogenphosphate | cytosol | 3.1.3.- | 226185.9.972.peg | -
Riboflavin Kinase | ATP + Riboflavin -> ADP + FMN + proton | cytosol | 2.7.1.26 | 226185.9.1212_17_19.peg | -
FMN Adenylyltransferase | ATP + FMN + proton -> Flavin adenine dinucleotide oxidized + Diphosphate | cytosol | 2.7.7.2 | 226185.9.1212_17_19.peg | -

Genes: 6666666.59017.peg.3080, 6666666.59017.peg.589, 226185.9.1212_17_19.peg, 6666666.59017.peg.1892, 6666666.59017.peg.2550, 6666666.59017.peg.59, 226185.9.972.peg

Subsystem: Vitamin B2 metabolism